Glycolysis / Gluconeogenesis in Corynebacterium jeikeium (strain K411)
Subsystem of Path2Models BMID000000141918, a genome-scale metabolic model of Corynebacterium jeikeium (strain K411). It holds 41 reactions and 58 genes.
The model assigns no subsystems; reactions are grouped by the KEGG pathway of their KEGG reaction, so a group may be only a fragment of its pathway. Arrows are two-way because the pipeline did not curate directions.

1. D-fructose-1,6-bisphosphate D-glyceraldehyde-3-phosphate-lyase (glycerone-phosphate-forming) (MNXR2184_i), EC 4.1.2.13
   D-fructofuranose 1,6-bisphosphate(4-) ⇌ D-glyceraldehyde 3-phosphate + glycerone phosphate  (intracellular)
   Genes: jk0216 or MetaCyc_GJ8V_222_MONOMER

2. D-glyceraldehyde-3-phosphate:NAD+ oxidoreductase (phosphorylating) (MNXR2549_i), EC 1.2.1.12, 1.2.1.13, 1.2.1.59
   H(+) + NADH(2-) + 3-phosphonato-D-glyceroyl phosphate(4-) ⇌ D-glyceraldehyde 3-phosphate + NAD(+) + phosphate  (intracellular)
   Genes: jk0882 or jk1001 or MetaCyc_GJ8V_915_MONOMER or MetaCyc_GJ8V_1036_MONOMER

3. D-glyceraldehyde-3-phosphate aldose-ketose-isomerase (MNXR5115_i), EC 5.3.1.1
   glycerone phosphate ⇌ D-glyceraldehyde 3-phosphate  (intracellular)
   Genes: jk0999 or MetaCyc_GJ8V_1034_MONOMER

4. D-glyceraldehyde-3-phosphate:NADP+ oxidoreductase (phosphorylating) (MNXR2550_i), EC 1.2.1.13, 1.2.1.59
   H(+) + 3-phosphonato-D-glyceroyl phosphate(4-) + NADPH ⇌ NADP(+) + D-glyceraldehyde 3-phosphate + phosphate  (intracellular)
   Genes: jk0882 or jk1001

5. Ethanol:NADP+ oxidoreductase (MNXR649_i), EC 1.1.1.1, 1.1.1.184, 1.1.1.191, 1.1.1.2, 1.1.1.21, 1.1.1.215, 1.1.1.263, 1.1.1.265, 1.1.1.283, 1.1.1.71, 1.1.1.72, 1.1.1.79, 1.1.1.91
   H(+) + NADPH + acetaldehyde ⇌ ethanol + NADP(+)  (intracellular)
   Genes: jk2055 or MetaCyc_GJ8V_2116_MONOMER

6. ethanol:NAD+ oxidoreductase (MNXR648_i), EC 1.1.1.1, 1.1.1.6, 1.1.1.71, 1.1.1.78
   H(+) + NADH(2-) + acetaldehyde ⇌ ethanol + NAD(+)  (intracellular)
   Genes: jk2055 or MetaCyc_GJ8V_661_MONOMER

7. ethanol:cytochrome c oxidoreductase (MNXR59803_i), EC 1.1.2.8
   2 H(+) + 2 ferrocytochrome c + acetaldehyde ⇌ 2 ferricytochrome c + ethanol  (intracellular)
   Genes: jk2055

8. ethanol:cytochrome c oxidoreductase (MNXR61040_i), EC 1.1.2.7
   2 H(+) + 2 a reduced cytochrome cL + acetaldehyde ⇌ ethanol + 2 Cytochrome cL  (intracellular)
   Genes: jk2055

9. Acetaldehyde:NAD+ oxidoreductase (MNXR657_i), EC 1.17.1.4, 1.2.1.18, 1.2.1.19, 1.2.1.21, 1.2.1.22, 1.2.1.24, 1.2.1.28, 1.2.1.3, 1.2.1.31, 1.2.1.32, 1.2.1.36, 1.2.1.39, 1.2.1.41, 1.2.1.46, 1.2.1.47, 1.2.1.48, 1.2.1.5, 1.2.1.69, 1.2.1.8, 1.5.1.12
   H2O + acetaldehyde + NAD(+) ⇌ 2 H(+) + NADH(2-) + acetate  (intracellular)
   Genes: jk0202 or MetaCyc_GJ8V_467_MONOMER

10. Acetaldehyde:NADP+ oxidoreductase (MNXR658_i), EC 1.2.1.3, 1.2.1.4, 1.2.1.5
   H2O + NADP(+) + acetaldehyde ⇌ 2 H(+) + acetate + NADPH  (intracellular)
   Genes: jk0202

11. (S)-Lactate:NAD+ oxidoreductase (MNXR3215_i), EC 1.1.1.27
   H(+) + NADH(2-) + pyruvate ⇌ (S)-lactate + NAD(+)  (intracellular)
   Genes: jk0113 or jk1705 or MetaCyc_GJ8V_119_MONOMER

12. enzyme N6-(dihydrolipoyl)lysine:NAD+ oxidoreductase (MNXR60456_i), EC 1.8.1.4
   H(+) + NADH(2-) + Enzyme N6-(lipoyl)lysine ⇌ dihydrolipoylprotein + NAD(+)  (intracellular)
   Genes: jk1936 or jk0707 or jk1373 or jk0661

13. acetyl-CoA:enzyme N6-(dihydrolipoyl)lysine S-acetyltransferase (MNXR15075_i), EC 2.3.1.12
   dihydrolipoylprotein + acetyl-CoA(4-) ⇌ CoA + [Dihydrolipoyllysine-residue acetyltransferase] S-acetyldihydrolipoyllysine  (intracellular)
   Genes: jk0661 or jk1936

14. R03270 (MNXR59470_i), EC 1.2.4.1
   H(+) + [Dihydrolipoyllysine-residue acetyltransferase] S-acetyldihydrolipoyllysine + Thiamine diphosphate ⇌ 2-Hydroxyethyl-ThPP + Enzyme N6-(lipoyl)lysine  (intracellular)
   Genes: jk0661 or jk1936

15. pyruvate:thiamin diphosphate acetaldehydetransferase (decarboxylating) (MNXR59103_i), EC 1.2.4.1, 2.2.1.6, 4.1.1.1
   H(+) + H(+) + pyruvate + Thiamine diphosphate ⇌ CO(2) + 2-Hydroxyethyl-ThPP  (intracellular)
   Genes: jk0661 or jk1299 or jk1300 or jk1936 or MetaCyc_GJ8V_744_MONOMER or MetaCyc_GJ8V_688_MONOMER

16. GTP:oxaloacetate carboxy-lyase (adding GTP;phosphoenolpyruvate-forming) (MNXR55831_i), EC 4.1.1.32
   H(+) + oxaloacetate + GTP ⇌ CO(2) + GDP(2-) + phosphoenolpyruvate  (intracellular)
   Genes: jk0151 or jk0998 or MetaCyc_GJ8V_157_MONOMER

17. ITP:oxaloacetate carboxy-lyase (adding ITP; phosphoenolpyruvate-forming) (MNXR57656_i), EC 4.1.1.32, 4.1.1.49
   H(+) + CO(2) + phosphoenolpyruvate + IDP ⇌ ITP(3-) + oxaloacetate  (intracellular)
   Genes: jk0151 or jk0998

18. ATP:oxaloacetate carboxy-lyase (transphosphorylating;phosphoenolpyruvate-forming) (MNXR4383_i), EC 4.1.1.49
   CO(2) + ADP + phosphoenolpyruvate ⇌ ATP + oxaloacetate  (intracellular)
   Genes: jk0151 or jk0998

19. pyruvate:ferredoxin 2-oxidoreductase (CoA-acetylating) (MNXR56605_i), EC 1.2.7.-, 1.2.7.1
   H(+) + CO(2) + reduced ferredoxin + acetyl-CoA(4-) ⇌ CoA + oxidized ferredoxin + pyruvate  (intracellular)
   Genes: jk0661 or jk1936

20. ATP:pyruvate 2-O-phosphotransferase (MNXR4545_i), EC 2.7.1.40
   pyruvate + ATP ⇌ H(+) + ADP + phosphoenolpyruvate  (intracellular)
   Genes: jk0772 or jk0801 or jk0554 or MetaCyc_GJ8V_801_MONOMER or MetaCyc_GJ8V_830_MONOMER

21. 2-phospho-D-glycerate hydro-lyase (phosphoenolpyruvate-forming) (MNXR1898_i), EC 4.2.1.11
   H2O + phosphoenolpyruvate ⇌ 2-phospho-D-glycerate  (intracellular)
   Genes: jk1483 or MetaCyc_GJ8V_1530_MONOMER

22. 2-Phospho-D-glycerate 2,3-phosphomutase (MNXR4195_i), EC 5.4.2.1, 5.4.2.4
   3-phospho-D-glycerate ⇌ 2-phospho-D-glycerate  (intracellular)
   Genes: jk0120 or jk0569 or jk0669 or jk1912 or MetaCyc_GJ8V_126_MONOMER or MetaCyc_GJ8V_1947_MONOMER or MetaCyc_GJ8V_594_MONOMER or MetaCyc_GJ8V_1965_MONOMER

23. ATP:D-fructose-6-phosphate 1-phosphotransferase (MNXR39694_i), EC 2.7.1.11
   H(+) + D-fructofuranose 1,6-bisphosphate(4-) + ADP ⇌ ATP + beta-D-fructofuranose 6-phosphate(2-)  (intracellular)
   Genes: jk1308 or jk1453 or MetaCyc_GJ8V_1353_MONOMER

24. D-Fructose-1,6-bisphosphate 1-phosphohydrolase (MNXR39683_i), EC 3.1.3.11
   H2O + D-fructofuranose 1,6-bisphosphate(4-) ⇌ beta-D-fructofuranose 6-phosphate(2-) + phosphate  (intracellular)
   Genes: jk1453 or jk1308 or MetaCyc_GJ8V_1499_MONOMER

25. alpha-D-Glucose 6-phosphate ketol-isomerase (MNXR35757_i), EC 5.3.1.9
   beta-D-fructofuranose 6-phosphate(2-) ⇌ alpha-D-glucose 6-phosphate(2-)  (intracellular)
   Genes: jk0449 or MetaCyc_GJ8V_466_MONOMER

26. Protein-N(pai)-phosphohistidine:sugar N(pai)-phosphotransferase (MNXR15133_i), EC 2.7.1.69
   2 H(+) + alpha-D-glucose 6-phosphate(2-) + Protein histidine ⇌ D-glucopyranose + Protein N(pi)-phospho-L-histidine  (intracellular)
   Genes: jk0206

27. Protein-N(pai)-phosphohistidine:sugar N(pai)-phosphotransferase (MNXR15929_i), EC 2.7.1.69
   2 H(+) + arbutin 6-phosphate + Protein histidine ⇌ hydroquinone O-beta-D-glucopyranoside + Protein N(pi)-phospho-L-histidine  (intracellular)
   Genes: jk0206

28. Protein-N(pai)-phosphohistidine:sugar N(pai)-phosphotransferase (MNXR59641_i), EC 2.7.1.69
   2 H(+) + salicin-6-phosphate + Protein histidine ⇌ salicin + Protein N(pi)-phospho-L-histidine  (intracellular)
   Genes: jk0206

29. alpha-D-Glucose 1-phosphate 1,6-phosphomutase (MNXR34277_i), EC 5.4.2.10, 5.4.2.2, 5.4.2.5, 5.4.2.6, 5.4.2.8
   alpha-D-glucose 6-phosphate(2-) ⇌ alpha-D-glucose 1-phosphate(2-)  (intracellular)
   Genes: jk0468 or MetaCyc_GJ8V_486_MONOMER

30. alpha-D-Glucose 6-phosphate ketol-isomerase (MNXR6501_i), EC 5.1.3.15, 5.3.1.9
   alpha-D-glucose 6-phosphate(2-) ⇌ beta-D-glucose 6-phosphate(2-)  (intracellular)
   Genes: jk0449

31. D-glucose-6-phosphate aldose-ketose-isomerase (MNXR31472_i), EC 5.3.1.9
   beta-D-fructofuranose 6-phosphate(2-) ⇌ beta-D-glucose 6-phosphate(2-)  (intracellular)
   Genes: jk0449 or MetaCyc_GJ8V_466_MONOMER

32. ATP:beta-D-glucose 6-phosphotransferase (MNXR5673_i), EC 2.7.1.1, 2.7.1.2
   H(+) + beta-D-glucose 6-phosphate(2-) + ADP ⇌ beta-D-glucose + ATP  (intracellular)
   Genes: jk0728 or jk1086 or MetaCyc_GJ8V_757_MONOMER

33. D-glucose 1-epimerase (MNXR6549_i), EC 5.1.3.3
   beta-D-glucose ⇌ alpha-D-glucose  (intracellular)
   Genes: jk0287 or MetaCyc_GJ8V_293_MONOMER

34. ATP:alpha-D-glucose 6-phosphotransferase (MNXR14890_i), EC 2.7.1.1, 2.7.1.2
   H(+) + alpha-D-glucose 6-phosphate(2-) + ADP ⇌ ATP + alpha-D-glucose  (intracellular)
   Genes: jk0728 or jk1086

35. Polyphosphate:D-glucose 6-phosphotransferase (MNXR14977_i), EC 2.7.1.63
   an oligophosphate + alpha-D-glucose ⇌ an oligophosphate + alpha-D-glucose 6-phosphate(2-)  (intracellular)
   Genes: jk1086 or jk0728

36. Polyphosphate:D-glucose 6-phosphotransferase (MNXR14975_i), EC 2.7.1.63
   beta-D-glucose + an oligophosphate ⇌ an oligophosphate + beta-D-glucose 6-phosphate(2-)  (intracellular)
   Genes: jk1086 or jk0728

37. ADP:D-glucose 6-phosphotransferase (MNXR18585_i), EC 2.7.1.147
   H(+) + AMP + beta-D-glucose 6-phosphate(2-) ⇌ beta-D-glucose + ADP  (intracellular)
   Genes: jk0728 or jk1086

38. alpha-D-Glucose 6-phosphate phosphohydrolase (MNXR14892_i), EC 3.1.3.9
   H2O + alpha-D-glucose 6-phosphate(2-) ⇌ phosphate + alpha-D-glucose  (intracellular)
   Genes: jk0728 or jk1086

39. ADP:D-glucose 6-phosphotransferase (MNXR18584_i), EC 2.7.1.147
   H(+) + AMP + alpha-D-glucose 6-phosphate(2-) ⇌ ADP + alpha-D-glucose  (intracellular)
   Genes: jk0728 or jk1086

40. ADP:D-fructose-6-phosphate 1-phosphotransferase (MNXR39702_i), EC 2.7.1.146
   H(+) + AMP + D-fructofuranose 1,6-bisphosphate(4-) ⇌ ADP + beta-D-fructofuranose 6-phosphate(2-)  (intracellular)
   Genes: jk1308 or jk1453

41. ATP:3-phospho-D-glycerate 1-phosphotransferase (MNXR4189_i), EC 2.7.2.3
   3-phosphonato-D-glyceroyl phosphate(4-) + ADP ⇌ 3-phospho-D-glycerate + ATP  (intracellular)
   Genes: jk1000 or MetaCyc_GJ8V_1035_MONOMER

Genes: jk0216, MetaCyc_GJ8V_222_MONOMER, jk0202, MetaCyc_GJ8V_467_MONOMER, jk2055, MetaCyc_GJ8V_2116_MONOMER, jk0661, jk1299, jk1300, jk1936, MetaCyc_GJ8V_744_MONOMER, MetaCyc_GJ8V_688_MONOMER, jk0113, jk1705, MetaCyc_GJ8V_119_MONOMER, jk0772, jk0801, jk0554, MetaCyc_GJ8V_801_MONOMER, MetaCyc_GJ8V_830_MONOMER, jk1483, MetaCyc_GJ8V_1530_MONOMER, jk0120, jk0569, jk0669, jk1912, MetaCyc_GJ8V_126_MONOMER, MetaCyc_GJ8V_1947_MONOMER, MetaCyc_GJ8V_594_MONOMER, MetaCyc_GJ8V_1965_MONOMER, jk0882, jk1001, MetaCyc_GJ8V_915_MONOMER, MetaCyc_GJ8V_1036_MONOMER, jk0999, MetaCyc_GJ8V_1034_MONOMER, jk1308, jk1453, MetaCyc_GJ8V_1353_MONOMER, MetaCyc_GJ8V_1499_MONOMER, jk0206, jk0449, MetaCyc_GJ8V_466_MONOMER, jk0468, MetaCyc_GJ8V_486_MONOMER, jk0728, jk1086, MetaCyc_GJ8V_757_MONOMER, jk0287, MetaCyc_GJ8V_293_MONOMER, jk0707, jk1373, jk1000, MetaCyc_GJ8V_1035_MONOMER, jk0151, jk0998, MetaCyc_GJ8V_157_MONOMER, MetaCyc_GJ8V_661_MONOMER